One subsystem of Lactobacillus agilis strain UMNLA5 (Tjmoutinho/Lactobacillus), a genome-scale metabolic model of Ligilactobacillus agilis: 18 reactions and 15 genes.
The model file names no subsystems; reactions are grouped by the subsystem or pathway that their identifiers have in BiGG, VMH, KEGG or MetaCyc, so a group may be only a fragment of its pathway.

- H2O + NADP + gamma-glutamyl-gamma-butyraldehyde → NADPH + 2 H+ + gamma-Glutamyl-GABA in the cytosol. gamma-glutamyl-gamma aminobutyric acid dehydrogenase (EC 1.2.1.-), encoded by 1601_._16_._peg_._1567.
- 2-Oxoglutarate + N-Acetylornithine ⇌ L-Glutamate + 2-Acetamido-5-oxopentanoate in the cytosol. N2-Acetyl-L-ornithine:2-oxoglutarate aminotransferase (EC 2.6.1.11), encoded by 1601_._16_._peg_._1949.
- ATP + L-Glutamate ⇌ ADP + L-Glutamyl 5-phosphate in the cytosol. ATP:L-glutamate 5-phosphotransferase (EC 2.7.2.11), encoded by 1601_._16_._peg_._1659.
- NADPH + H+ + L-Glutamyl 5-phosphate → NADP + Phosphate + L-Glutamate5-semialdehyde in the cytosol. L-glutamate-5-semialdehyde:NADP+ 5-oxidoreductase (phosphorylating) (EC 1.2.1.41), encoded by 1601_._16_._peg_._1658.
- L-Glutamate5-semialdehyde → H2O + H+ + 1-Pyrroline-5-carboxylate in the cytosol. L-glutamate 5-semialdehyde dehydratase (spontaneous), no gene assigned.
- NADP + L-Proline ⇌ NADPH + 2 H+ + 1-Pyrroline-5-carboxylate in the cytosol. L-Proline:NADP+ 5-oxidoreductase (EC 1.5.1.2), encoded by 1601_._16_._peg_._701.
- NAD + L-Proline ⇌ NADH + 2 H+ + 1-Pyrroline-5-carboxylate in the cytosol. L-Proline:NAD+ 5-oxidoreductase (EC 1.5.1.2), encoded by 1601_._16_._peg_._701.
- Acetyl-CoA + L-Glutamate → CoA + H+ + N-Acetyl-L-glutamate in the cytosol. Acetyl-CoA:L-glutamate N-acetyltransferase (EC 2.3.1.1), encoded by 1601_._16_._peg_._1951.
- L-Glutamate + N-Acetylornithine ⇌ Ornithine + N-Acetyl-L-glutamate in the cytosol. N2-Acetyl-L-ornithine:L-glutamate N-acetyltransferase (EC 2.3.1.35), encoded by 1601_._16_._peg_._1951.
- Ornithine + H+ → CO2 + Putrescine in the cytosol. L-ornithine carboxy-lyase (putrescine-forming) (EC 4.1.1.17), encoded by 1601_._16_._peg_._1662 or 1601_._16_._peg_._1256.
- Ornithine → NH3 + L-Proline in the cytosol. L-ornithine ammonia-lyase (cyclizing; L-proline-forming) (EC 4.3.1.12), encoded by 1601_._16_._peg_._1319.
- L-Arginine + GABA ⇌ Ornithine + 4-Guanidinobutanoate in the cytosol. L-Arginine:4-aminobutanoate amidinotransferase (EC 2.1.4.1), encoded by 1601_._16_._peg_._1627 or 1601_._16_._peg_._2156.
- Ornithine + Carbamoylphosphate → Phosphate + H+ + Citrulline in the cytosol. Carbamoyl-phosphate:L-ornithine carbamoyltransferase (EC 2.1.3.3), encoded by 1601_._16_._peg_._1948.
- ATP + N-Acetyl-L-glutamate ⇌ ADP + n-acetylglutamyl-phosphate in the cytosol. ATP:N-acetyl-L-glutamate 5-phosphotransferase (EC 2.7.2.8), encoded by 1601_._16_._peg_._1950 or 1601_._16_._peg_._1950.
- NADPH + H+ + n-acetylglutamyl-phosphate → NADP + Phosphate + 2-Acetamido-5-oxopentanoate in the cytosol. N-acetyl-L-glutamate-5-semialdehyde:NADP+ 5-oxidoreductase (phosphrylating) (EC 1.2.1.38), encoded by 1601_._16_._peg_._1952.
- Carbamoylphosphate + N-Acetylornithine → Phosphate + H+ + N-Acetyl-L-citrulline in the cytosol. carbamoyl-phosphate:N2-acetyl-L-ornithine carbamoyltransferase (EC 2.1.3.9), encoded by 1601_._16_._peg_._1626.
- H2O + NAD + 4-Aminobutanal → NADH + 2 H+ + GABA in the cytosol. 4-aminobutanal:NAD+ 1-oxidoreductase (EC 1.2.1.-, 1.2.1.19, 1.2.1.3), encoded by 1601_._16_._peg_._1567.
- H2O + NAD + gamma-glutamyl-gamma-butyraldehyde → NADH + 2 H+ + gamma-Glutamyl-GABA in the cytosol. rxn05126 (EC 1.2.1.-), encoded by 1601_._16_._peg_._1567.

Genes: 1601_._16_._peg_._1659, 1601_._16_._peg_._1951, 1601_._16_._peg_._1662, 1601_._16_._peg_._1256, 1601_._16_._peg_._1567, 1601_._16_._peg_._1319, 1601_._16_._peg_._1949, 1601_._16_._peg_._1950, 1601_._16_._peg_._701, 1601_._16_._peg_._1626, 1601_._16_._peg_._1627, 1601_._16_._peg_._2156, 1601_._16_._peg_._1658, 1601_._16_._peg_._1952, 1601_._16_._peg_._1948

Subsystem: Arginine and proline metabolism